Model Exported from COBRA Toolbox (emilpaulitz/PCM): MetaCyc:ammonia assimilation cycle II
Organism: an organism or community that the file does not name
4 reactions and 4 genes.

1. Gln synthetase (GlnS_h), EC 6.3.1.2
   Adenosine 5-triphosphate + Glutamate + Ammonia → Adenosine 5-diphosphate + Orthophosphate + Glutamine + H+, proton  (chloroplast)
   Genes: ATN13_5G36140
   KEGG R00253

2. L-glutamate:ferredoxin oxidoreductase (transaminating) (R00021_EXP_1), EC 1.4.7.1
   alpha-Ketoglutarate, 2-Oxoglutarate + Glutamine + 2 H+, proton + 2 Reduced ferredoxin → 2 Glutamate + 2 Oxidized ferredoxin  (chloroplast)
   Genes: ATN13_2G40270

3. L-glutamate:ferredoxin oxidoreductase (transaminating) (R00021_EXP_2), EC 1.4.7.1
   alpha-Ketoglutarate, 2-Oxoglutarate + Glutamine + 2 H+, proton + 2 Reduced ferredoxin → 2 Glutamate + 2 Oxidized ferredoxin  (chloroplast)
   Genes: ATN13_5G13020

4. L-glutamate:ferredoxin oxidoreductase (transaminating) (R00021_EXP_3), EC 1.4.7.1
   alpha-Ketoglutarate, 2-Oxoglutarate + Glutamine + 2 H+, proton + 2 Reduced ferredoxin → 2 Glutamate + 2 Oxidized ferredoxin  (chloroplast)
   Genes: ATN13_5G52560

Genes: ATN13_5G36140, ATN13_2G40270, ATN13_5G13020, ATN13_5G52560